Tricarboxylic acid cycle and glyoxylate/dicarboxylate metabolism in Homo sapiens
Subsystem of blankName (QuantitativeBiology/ai-hackathon-humangem), a genome-scale metabolic model of Homo sapiens. It holds 34 reactions and 47 genes.

1. (S)-malate:NAD+ oxidoreductase, EC 1.1.1.37
   H+ + NADH + OAA <=> malate + NAD+  (mitochondria)
   Genes: MDH2
   Evidence: PMID 6625603, 7305925

2. (S)-malate hydro-lyase (fumarate-forming), EC 4.2.1.2
   fumarate + H2O <=> malate  (mitochondria)
   Genes: FH
   Evidence: PMID 7287666

3. acetyl-CoA:oxaloacetate C-acetyltransferase (thioester-hydrolysing), EC 2.3.3.1, 2.3.3.3
   acetyl-CoA + H2O + OAA => citrate + CoA + H+  (mitochondria)
   Genes: CS
   Evidence: PMID 12549038
   Note: Essentials of Medical Biochemistry: With Clinical Cases (2011) page 130, ISBN:978008091688

4. citrate hydro-lyase (cis-aconitate-forming), EC 4.2.1.3
   cis-aconitate + H2O <=> citrate  (mitochondria)
   Genes: ACO2
   Evidence: PMID 15263083, 16511074

5. acetyl-CoA:oxaloacetate C-acetyltransferase [(pro-S)-carboxymethyl-forming, ADP-phosphorylating], EC 2.3.3.8
   ATP + citrate + CoA => acetyl-CoA + ADP + OAA + Pi  (cytosol)
   Genes: ACLY
   Evidence: PMID 1371749, 7417478

6. (S)-malate:NAD+ oxidoreductase, EC 1.1.1.37
   H+ + NADH + OAA <=> malate + NAD+  (cytosol)
   Genes: MDH1 or MDH1B
   Evidence: PMID 6625603, 7305925

7. (S)-malate hydro-lyase (fumarate-forming), EC 4.2.1.2
   fumarate + H2O <=> malate  (cytosol)
   Genes: FH
   Evidence: PMID 7287666

8. citrate hydroxymutase, EC 4.2.1.3
   citrate <=> isocitrate  (cytosol)
   Genes: ACO1
   Evidence: PMID 15263083, 16511074

9. Isocitrate:NADP+ oxidoreductase (decarboxylating), EC 1.1.1.42
   isocitrate + NADP+ <=> AKG + CO2 + NADPH  (cytosol)
   Genes: IDH1
   Evidence: PMID 10521434, 15173171

10. D-glycerate:NADP+ 2-oxidoreductase, EC 1.1.1.79, 1.1.1.81
   H+ + hydroxypyruvate + NADPH => glycerate + NADP+  (cytosol)
   Genes: GRHPR
   Evidence: PMID 2689175, 4835376, 8120891, 9463747

11. ATP:(R)-glycerate 2-phosphotransferase
   ATP + glycerate => 2-phospho-D-glycerate + ADP + H+  (cytosol)

12. isocitrate hydro-lyase (cis-aconitate-forming), EC 4.2.1.3
   cis-aconitate + H2O <=> isocitrate  (mitochondria)
   Genes: ACO2
   Evidence: PMID 15263083, 16511074

13. isocitrate:NAD+ oxidoreductase (decarboxylating), EC 1.1.1.41
   isocitrate + NAD+ => AKG + CO2 + NADH  (mitochondria)
   Genes: IDH3G and IDH3B and IDH3A

14. Isocitrate:NADP+ oxidoreductase (decarboxylating), EC 1.1.1.42
   isocitrate + NADP+ <=> AKG + CO2 + NADPH  (mitochondria)
   Genes: IDH2

15. MAR04209, EC 1.2.4.2
   AKG + H+ + thiamin-PP => 3-carboxy-1-hydroxypropyl-ThPP + CO2  (mitochondria)
   Genes: OGDH or DHTKD1
   Evidence: PMID 10676873, 3207422, 32160276

16. MAR06413, EC 1.2.4.2
   3-carboxy-1-hydroxypropyl-ThPP + lipoamide => S-succinyldihydrolipoamide + thiamin-PP  (mitochondria)
   Genes: OGDH or DHTKD1
   Evidence: PMID 10676873, 32160276

17. succinyl-CoA:enzyme N6-(dihydrolipoyl)lysine S-succinyltransferase, EC 2.3.1.61
   CoA + S-succinyldihydrolipoamide <=> dihydrolipoamide + succinyl-CoA  (mitochondria)
   Genes: DLST
   Evidence: PMID 8076640, 9620315, 32160276

18. succinyl-CoA:acetoacetate CoA-transferase, EC 2.8.3.5
   acetoacetate + succinyl-CoA => acetoacetyl-CoA + succinate  (mitochondria)
   Genes: OXCT1 or OXCT2
   Evidence: PMID 8751852

19. Succinate:CoA ligase (GDP-forming), EC 6.2.1.4
   CoA + GTP + succinate <=> GDP + Pi + succinyl-CoA  (mitochondria)
   Genes: (SUCLG1 and SUCLG2) or (SUCLA2 and SUCLG1)
   Evidence: PMID 2943604, 3422742, 3956747, 9765291

20. Succinate:CoA ligase (ADP-forming), EC 6.2.1.5
   ADP + Pi + succinyl-CoA <=> ATP + CoA + succinate  (mitochondria)
   Genes: (SUCLG1 and SUCLG2) or (SUCLA2 and SUCLG1)
   Evidence: PMID 2943604, 3956747, 9765291

21. succinate:quinone oxidoreductase, EC 1.3.5.1
   fumarate + ubiquinol <=> succinate + ubiquinone  (mitochondria)
   Genes: SDHA and SDHB and SDHC and SDHD
   Evidence: PMID 2843227

22. glycolate:oxygen 2-oxidoreductase, EC 1.1.3.15
   FAD + glycolate => FADH2 + glyoxalate  (peroxisome)
   Genes: HAO1 or HAO2

23. Glyoxylate:oxygen oxidoreductase, EC 1.1.3.15
   FAD + glyoxalate + H2O => FADH2 + H+ + oxalate  (peroxisome)
   Genes: HAO1 or HAO2

24. MAR08772, EC 2.7.1.3
   ATP + D-xylulose => ADP + D-xylulose-1-phosphate + H+  (cytosol)
   Genes: KHK

25. L-xylulose 1-phosphate glycolaldehyde-lyase (glycerone-phosphate-forming), EC 4.1.2.13
   D-xylulose-1-phosphate <=> DHAP + glycolaldehyde  (cytosol)
   Genes: ALDOC or ALDOB or ALDOA

26. glycolaldehyde:NAD+ oxidoreductase, EC 1.2.1.4, 1.2.1.5
   glycolaldehyde + H2O + NAD+ => glycolate + 2 H+ + NADH  (cytosol)
   Genes: ALDH3B1 or ALDH3A2 or ALDH3A1 or ALDH3B2 or ALDH9A1 or ALDH7A1 or ALDH1A3

27. hydroxypyruvate carboxy-lyase (glycolaldehyde-forming)
   H+ + hydroxypyruvate => CO2 + glycolaldehyde  (cytosol)

28. hydroxypyruvate carboxy-lyase (glycolaldehyde-forming)
   H+ + hydroxypyruvate => CO2 + glycolaldehyde  (mitochondria)

29. glycolaldehyde:NAD+ oxidoreductase, EC 1.2.1.3
   glycolaldehyde + H2O + NAD+ => glycolate + 2 H+ + NADH  (mitochondria)
   Genes: ALDH3A2 or ALDH2 or ALDH1B1 or ALDH9A1 or ALDH7A1

30. glycolate:NADP+ oxidoreductase
   glyoxalate + H+ + NADPH => glycolate + NADP+  (mitochondria)
   Genes: GRHPR

31. MAR08780, EC 1.1.1.27
   glyoxalate + H2O + NAD+ => 2 H+ + NADH + oxalate  (cytosol)
   Genes: LDHB or LDHC or LDHAL6A or LDHD or LDHAL6B

32. D-Glycerate:NAD+ 2-oxidoreductase, EC 1.1.1.79, 1.1.1.81
   H+ + hydroxypyruvate + NADH => glycerate + NAD+  (cytosol)
   Genes: GRHPR

33. Hydroxypyruvate Reductase (NADH), EC 1.1.1.27
   3 H+ + 2 hydroxypyruvate + NADH => NAD+ + 2 (S)-Glycerate  (cytosol)
   Genes: LDHB or LDHA or LDHC or LDHAL6A or LDHD or LDHAL6B
   Evidence: PMID 14635115, 5635456

34. Malate Dehydrogenase, Peroxisomal
   NAD+ + malate <=> H+ + NADH + OAA  (peroxisome)
   Evidence: PMID 17173541